AGORA2 Escherichia coli HM46: Galactose metabolism
Organism: Escherichia coli HM46
15 reactions and 24 genes.

1. galactose-6-phosphate isomerase, EC 5.3.1.26
   6-Phospho-D-galactose <-> D-Tagatose 6-phosphate  (cytosol)
   Genes: WP_000151728.1 or HM46_RS00720
   MetaNetX MNXR55526

2. Galactitol-1-phosphate dehydrogenase, EC 1.1.1.251
   Galactitol 1-phosphate + NAD+ <-> H+ + NADH + D-Tagatose 6-phosphate  (cytosol)
   Genes: (HM46_RS21555 or WP_000844258.1) or (HM46_RS21555 or WP_000844258.1)
   MetaNetX MNXR2713

3. galactonate dehydratase, EC 4.2.1.6
   D-Galactonate -> 2-Dehydro-3-deoxy-D-galactonate + H2O  (cytosol)
   Genes: HM46_RS14855 or HM46_RS14855
   MetaNetX MNXR2500

4. 2-dehydro-3-deoxygalactonokinase, EC 2.7.1.58
   2-Dehydro-3-deoxy-D-galactonate + ATP -> 2-Dehydro-3-deoxy-D-galactonate 6-phosphate + ADP + H+  (cytosol)
   Genes: HM46_RS14865
   MetaNetX MNXR33792

5. 2-dehydro-3-deoxy-6-phosphogalactonate aldolase, EC 4.1.2.21
   2-Dehydro-3-deoxy-D-galactonate 6-phosphate <-> Glyceraldehyde 3-phosphate + Pyruvate  (cytosol)
   Genes: HM46_RS14860 or HM46_RS04930
   MetaNetX MNXR55208

6. Tagatose-bisphosphate aldolase, EC 4.1.2.40
   D-Tagatose 1,6-biphosphate <-> Dihydroxyacetone phosphate + Glyceraldehyde 3-phosphate  (cytosol)
   Genes: HM46_RS05310
   MetaNetX MNXR51075

7. galactitol-1-phosphate:NAD+ oxidoreductase
   Galactitol 1-phosphate + NAD+ <-> L-Tagatose 6-phosphate + NADH  (cytosol)
   Genes: HM46_RS21555 or WP_000844258.1

8. 3-Ketolactose galactohydrolase
   3-Ketolactose + H2O <-> 3-Keto-beta-D-galactose + beta D-glucose  (cytosol)
   Genes: HM46_RS06560

9. b-galactosidase, EC 3.2.1.23
   H2O + Lactose -> D-Galactose + D-glucose  (cytosol)
   Genes: HM46_RS06560 or HM46_RS06560
   MetaNetX MNXR93705

10. Galactokinase, EC 2.7.1.6
   ATP + D-Galactose -> ADP + D-galactopyranose 1-phosphate + H+  (cytosol)
   Genes: HM46_RS19880 or WP_000053413.1
   MetaNetX MNXR32659

11. Galactose-1-Phosphate Uridylyltransferase, EC 2.7.7.10, 2.7.7.64
   D-galactopyranose 1-phosphate + H+ + UTP <-> Diphosphate + UDP-D-galactose(2-)  (cytosol)
   Genes: HM46_RS19885 or WP_000191508.1
   Rhea 14212; KEGG R00502; MetaNetX MNXR100014

12. UDPglucose 4-Epimerase, EC 5.1.3.2
   UDPglucose <-> UDP-D-galactose(2-)  (cytosol)
   Genes: HM46_RS19890 or HM46_RS04355 or HM46_RS21810 or WP_001265443.1 or HM46_RS21770
   KEGG R00291; MetaNetX MNXR105057

13. UDPglucose-Hexose-1-Phosphate Uridylyltransferase, EC 2.7.7.12
   D-galactopyranose 1-phosphate + UDPglucose <-> D-Glucose 1-phosphate + UDP-D-galactose(2-)  (cytosol)
   KEGG R00955; MetaNetX MNXR105090

14. UTP-Glucose-1-Phosphate Uridylyltransferase, EC 2.7.7.9
   D-Glucose 1-phosphate + H+ + UTP <-> Diphosphate + UDPglucose  (cytosol)
   Genes: HM46_RS21775 or WP_000718995.1 or HM46_RS08970
   MetaNetX MNXR69105

15. 1,4-Lactone hydroxyacylhydrolase
   1,4-Lactone + H2O <-> 4-Hydroxyacid + H+  (cytosol)
   Genes: WP_000152957.1 or WP_000635545.1